Cardiolipin Biosynthesis CL(i-14:0/i-17:0/a-13:0/i-20:0)[rac] (PW477037)

Organism: Homo sapiens
Category: Metabolic

Reactions among these elements
1. Dihydroxyacetone phosphate + NADH => Glycerol 3-phosphate + NAD; catalyst: Glycerol-3-phosphate dehydrogenase [NAD(+)], cytoplasmic (GPD1)
2. Isotetradecanoyl-CoA + Glycerol 3-phosphate => Coenzyme A + LysoPA(i-14:0/0:0); catalyst: Glycerol-3-phosphate acyltransferase (GPAM)
3. LysoPA(i-14:0/0:0) + Isoheptadecanoyl-CoA => PA(i-14:0/i-17:0) + Coenzyme A; catalyst: 1-Acyl-sn-glycerol-3-phosphate acyltransferase epsilon (AGPAT5)
4. Cytidine triphosphate + PA(i-14:0/i-17:0) => Pyrophosphate + CDP-DG(i-14:0/i-17:0); catalyst: Phosphatidate cytidylyltransferase 2 (CDS2)
5. CDP-DG(i-14:0/i-17:0) + Glycerol 3-phosphate => PGP(i-14:0/i-17:0) + Cytidine monophosphate; catalyst: CDP-diacylglycerol--glycerol-3-phosphate 3-phosphatidyltransferase, mitochondrial (PGS1)

Proteins
Glycerol-3-phosphate dehydrogenase [NAD(+)], cytoplasmic (GPD1, P21695); 1-Acyl-sn-glycerol-3-phosphate acyltransferase epsilon (AGPAT5, Q9NUQ2); Phosphatidate cytidylyltransferase 2 (CDS2, O95674); CDP-diacylglycerol--glycerol-3-phosphate 3-phosphatidyltransferase, mitochondrial (PGS1, Q32NB8); Phosphatidylglycerophosphatase and protein-tyrosine phosphatase 1 (PTPMT1, Q8WUK0); Cardiolipin synthase (CRLS1, Q9UJA2); Glycerol-3-phosphate acyltransferase

Genes in the diagram
GPAM

Metabolites
CDP-DG(a-13:0/i-20:0); CDP-DG(i-14:0/i-17:0); Coenzyme A; Cytidine monophosphate; Cytidine triphosphate; Dihydroxyacetone phosphate; Glycerol 3-phosphate; Hydrogen Ion; Isoheptadecanoyl-CoA; Isotetradecanoyl-CoA; LysoPA(i-14:0/0:0); NAD; NADH; PA(i-14:0/i-17:0); PG(16:0/16:0); PGP(i-14:0/i-17:0); Phosphate; Pyrophosphate; Water

Description
Cardiolipin (CL) is an important component of the inner mitochondrial membrane where it constitutes about 20% of the total lipid composition. It is essential for the optimal function of numerous enzymes that are involved in mitochondrial energy metabolism (Wikipedia). Cardiolipin biosynthesis occurs mainly in the mitochondria, but there also exists an alternative synthesis route for CDP-diacylglycerol that takes place in the endoplasmic reticulum. This second route may supplement this pathway. All membrane-localized enzymes are coloured dark green in the image. First, dihydroxyacetone phosphate (or glycerone phosphate) from glycolysis is used by the cytosolic enzyme glycerol-3-phosphate dehydrogenase [NAD(+)] to synthesize sn-glycerol 3-phosphate. Second, the mitochondrial outer membrane enzyme glycerol-3-phosphate acyltransferase esterifies an acyl-group to the sn-1 position of sn-glycerol 3-phosphate to form 1-acyl-sn-glycerol 3-phosphate (lysophosphatidic acid or LPA). Third, the enzyme 1-acyl-sn-glycerol-3-phosphate acyltransferase converts LPA into phosphatidic acid (PA or 1,2-diacyl-sn-glycerol 3-phosphate) by esterifying an acyl-group to the sn-2 position of the glycerol backbone. PA is then transferred to the inner mitochondrial membrane to continue cardiolipin synthesis. Fourth, magnesium-dependent phosphatidate cytidylyltransferase catalyzes the conversion of PA into CDP-diacylglycerol. Fifth, CDP-diacylglycerol--glycerol-3-phosphate 3-phosphatidyltransferase synthesizes phosphatidylglycerophosphate (PGP). Sixth, phosphatidylglycerophosphatase and protein-tyrosine phosphatase dephosphorylates PGP to form phosphatidylglycerol (PG). Last, cardiolipin synthase catalyzes the synthesis of cardiolipin by transferring a phosphatidyl group from a second CDP-diacylglycerol to PG. It requires a divalent metal cation cofactor.

References
PMID 16678169, PMID 21173190, PMID 22409430, PMID 18238778, PMID 16460752